L_lactis_310 (DriesClose/Validation-PaRMMoSaHN): bisabolene biosynthesis (engineered)
Organism: an organism or community that the file does not name
4 reactions and 2 genes.

- Isopentenyldiphosphate ⇌ DMAPP in the cytosol. Isopentenyl-diphosphate delta3-delta2-isomerase (EC 5.3.3.2), encoded by MAHDIM_02665. KEGG R01123; MetaNetX MNXR100796.
- Isopentenyldiphosphate + DMAPP ⇌ PPi + H+ + Geranyldiphosphate in the cytosol. Dimethylallyl-diphosphate:isopentenyl-diphosphate (EC 2.5.1.1), encoded by MAHDIM_05035. KEGG R01658; MetaNetX MNXR97512.
- Isopentenyldiphosphate + Geranyldiphosphate → PPi + H+ + Farnesyldiphosphate in the cytosol. Geranyl-diphosphate:isopentenyl-diphosphate geranyltrans-transferase (EC 2.5.1.10), encoded by MAHDIM_05035. KEGG R02003; MetaNetX MNXR99634.
- Isopentenyl phosphate ⇌ DMAP in the cytosol. Isopentenyl phosphate isomerase (EC 5.3.3.2), encoded by MAHDIM_02665.

Genes: MAHDIM_02665, MAHDIM_05035